Path2Models BMID000000142764: Reactions with no subsystem (part 2 of 3)
Organism: Chlamydia trachomatis serovar E (strain E/11023)
364 reactions and 151 genes.

123. MNXR64058_i, EC 1.1.1.100
   H(+) + a cis,cis-delta5,17-3-oxo-C36:2-[acp] + NADPH <-> a cis,cis-delta5,17-3-hydroxyC36:2[acp] + NADP(+)  (intracellular)
   Genes: MetaCyc_GJU4_251_MONOMER

124. MNXR64025_i, EC 1.1.1.100
   H(+) + a cis,cis-delta17,35-3-oxo-C54:2-[acp] + NADPH <-> a cis,cis-delta17,35-3-hydroxyC54:2-[acp] + NADP(+)  (intracellular)
   Genes: MetaCyc_GJU4_251_MONOMER

125. MNXR64037_i, EC 1.1.1.100
   H(+) + a cis,cis-delta9,21-3-oxo-C40:2-[acp] + NADPH <-> a cis,cis-delta9,21-3-hydroxyC40:2-[acp] + NADP(+)  (intracellular)
   Genes: MetaCyc_GJU4_251_MONOMER

126. MNXR64011_i, EC 1.1.1.100
   H(+) + a cis,cis-delta13,31-3-oxo-C50:2-[acp] + NADPH <-> a cis,cis-delta13,31-3-hydroxy C50:2-[acp] + NADP(+)  (intracellular)
   Genes: MetaCyc_GJU4_251_MONOMER

127. MNXR64052_i, EC 1.1.1.100
   H(+) + a cis-delta7-3-oxo-C26:1-[acp] + NADPH <-> a cis-delta7-3-hydroxyC26:1-[acp] + NADP(+)  (intracellular)
   Genes: MetaCyc_GJU4_251_MONOMER

128. MNXR64073_i, EC 1.1.1.100
   H(+) + a cis,cis-delta9,27-3-oxo-C46:2-[acp] + NADPH <-> a cis,cis-delta9,27-3-hydroxyC46:2-[acp] + NADP(+)  (intracellular)
   Genes: MetaCyc_GJU4_251_MONOMER

129. MNXR64065_i, EC 1.1.1.100
   H(+) + a cis,cis-delta15,27-3-oxo-C46:2-[acp] + NADPH <-> a cis,cis-delta15,27-3-hydroxyC46:2-[acp] + NADP(+)  (intracellular)
   Genes: MetaCyc_GJU4_251_MONOMER

130. MNXR64059_i, EC 1.1.1.100
   H(+) + a cis,cis-delta19,37-3-oxo-C56:2-[acp] + NADPH <-> a cis,cis-delta19,37-3-hydroxy-C56:2-[acp] + NADP(+)  (intracellular)
   Genes: MetaCyc_GJU4_251_MONOMER

131. MNXR64051_i, EC 1.1.1.100
   H(+) + a cis-delta15-3-oxo-C34:1-[acp] + NADPH <-> a cis-delta15-3-hydroxyC34:1-[acp] + NADP(+)  (intracellular)
   Genes: MetaCyc_GJU4_251_MONOMER

132. MNXR64039_i, EC 1.1.1.100
   H(+) + a cis-delta13-3-oxo-C32:1-[acp] + NADPH <-> a cis-delta13-3-hydroxyC32:1-[acp] + NADP(+)  (intracellular)
   Genes: MetaCyc_GJU4_251_MONOMER

133. MNXR23888_i, EC 1.1.1.100
   H(+) + a 3-oxo-petroslinoyl-[acp] + NADPH <-> a (R)-3-hydroxypetroselinoyl-[acp] + NADP(+)  (intracellular)
   Genes: MetaCyc_GJU4_251_MONOMER

134. MNXR23889_i, EC 4.2.1.-
   a petrosel-2-enoyl-[acp] + H2O <-> a (R)-3-hydroxypetroselinoyl-[acp]  (intracellular)

135. MNXR21506_i, EC 1.1.1.100
   H(+) + a 3-oxo-glutaryl-[acp] methyl ester + NADPH <-> a 3R-hydroxyglutaryl-[acp] methyl ester + NADP(+)  (intracellular)

136. MNXR21507_i, EC 4.2.1.59
   a 3R-hydroxyglutaryl-[acp] methyl ester <-> an enoylglutaryl-[acp] methyl ester + H2O  (intracellular)

137. MNXR23882_i, EC 1.1.1.100
   H(+) + NADPH + a 3-oxo-palmitoyl-[acp] <-> an (R)-3-hydroxypalmitoyl-[acp] + NADP(+)  (intracellular)
   Genes: MetaCyc_GJU4_251_MONOMER or MetaCyc_GJU4_863_MONOMER

138. MNXR20008_i, EC 4.2.1.59
   H2O + a trans hexadecenoyl-[acp] <-> an (R)-3-hydroxypalmitoyl-[acp]  (intracellular)
   Genes: MetaCyc_GJU4_863_MONOMER

139. MNXR23866_i, EC 1.3.1.39
   H(+) + NADPH + a trans hex-2-enoyl-[acp] <-> NADP(+) + a hexanoyl-[acp]  (intracellular)
   Genes: MetaCyc_GJU4_863_MONOMER

140. MNXR63793_i, EC 2.3.1.41
   H(+) + a hexanoyl-[acp] + malonyl-CoA <-> CoA + CO(2) + a 3-oxo-octanoyl-[acp]  (intracellular)
   Genes: MetaCyc_GJU4_863_MONOMER

141. MNXR23868_i, EC 1.1.1.100
   H(+) + NADPH + a 3-oxo-octanoyl-[acp] <-> a (R)-3-hydroxyoctanoyl-[acp] + NADP(+)  (intracellular)
   Genes: MetaCyc_GJU4_251_MONOMER or MetaCyc_GJU4_863_MONOMER

142. MNXR20007_i, EC 4.2.1.59
   H2O + a trans oct-2-enoyl-[acp] <-> a (R)-3-hydroxyoctanoyl-[acp]  (intracellular)
   Genes: MetaCyc_GJU4_863_MONOMER

143. MNXR23876_i, EC 1.3.1.39
   H(+) + NADPH + a trans dodec-2-enoyl-[acp] <-> NADP(+) + a dodecanoyl-[acp]  (intracellular)

144. MNXR63796_i, EC 2.3.1.41
   H(+) + a dodecanoyl-[acp] + malonyl-CoA <-> CoA + CO(2) + a 3-oxo-myristoyl-[acp]  (intracellular)
   Genes: MetaCyc_GJU4_863_MONOMER

145. MNXR63792_i, EC 2.3.1.41
   H(+) + a butyryl-[acp] + malonyl-CoA <-> CoA + CO(2) + a 3-oxo-hexanoyl-[acp]  (intracellular)
   Genes: MetaCyc_GJU4_863_MONOMER

146. MNXR23864_i, EC 1.1.1.100
   H(+) + NADPH + a 3-oxo-hexanoyl-[acp] <-> an (R)-3-hydroxyhexanoyl-[acp] + NADP(+)  (intracellular)
   Genes: MetaCyc_GJU4_251_MONOMER or MetaCyc_GJU4_863_MONOMER

147. MNXR23865_i, EC 4.2.1.59
   H2O + a trans hex-2-enoyl-[acp] <-> an (R)-3-hydroxyhexanoyl-[acp]  (intracellular)

148. MNXR62742_i, EC 1.1.1.100
   H(+) + NADPH + a 3-oxo-docosapentaenoyl [acp] <-> NADP(+) + 3R-hydroxy-docosapentaenoyl [acp]  (intracellular)
   Genes: MetaCyc_GJU4_251_MONOMER or MetaCyc_GJU4_863_MONOMER

149. MNXR23883_i, EC 1.3.1.39
   H(+) + NADPH + a trans hexadecenoyl-[acp] <-> a palmitoyl-[acp] + NADP(+)  (intracellular)

150. RXN3O-1803
   a palmitoyl-[acp] + a malonyl-[acp] <-> a 3-oxo-stearoyl-[acp] + CO(2) + holo-[acyl-carrier protein]  (intracellular)

151. MNXR36778_i, EC 2.3.1.179
   a 3-oxo-cis-vaccenoyl-[acp] + CO(2) + holo-[acyl-carrier protein] <-> a palmitoleoyl-[acp] + a malonyl-[acp]  (intracellular)

152. MNXR24531_i, EC 2.3.1.41
   CoA + CO(2) + a 3-oxo-behenoyl-[acp] <-> icosanoyl-CoA(4-) + a malonyl-[acp]  (intracellular)
   Genes: MetaCyc_GJU4_253_MONOMER or MetaCyc_GJU4_819_MONOMER

153. MNXR37885_i, EC 2.3.1.41
   CO(2) + a 3-oxo-palmitoyl-[acp] + holo-[acyl-carrier protein] <-> a myristoyl-[acp] + a malonyl-[acp]  (intracellular)

154. MNXR23880_i, EC 1.3.1.39
   H(+) + NADPH + a trans tetradec-2-enoyl-[acp] <-> NADP(+) + a myristoyl-[acp]  (intracellular)

155. MNXR63797_i, EC 2.3.1.41
   H(+) + a myristoyl-[acp] + malonyl-CoA <-> CoA + CO(2) + a 3-oxo-palmitoyl-[acp]  (intracellular)
   Genes: MetaCyc_GJU4_863_MONOMER

156. MNXR63794_i, EC 2.3.1.41
   H(+) + an octanoyl-[acp] + malonyl-CoA <-> CoA + CO(2) + a 3-oxo-decanoyl-[acp]  (intracellular)
   Genes: MetaCyc_GJU4_863_MONOMER

157. MNXR23871_i, EC 1.1.1.100
   H(+) + NADPH + a 3-oxo-decanoyl-[acp] <-> NADP(+) + an (R)-3-hydroxydecanoyl-[acp]  (intracellular)
   Genes: MetaCyc_GJU4_251_MONOMER or MetaCyc_GJU4_863_MONOMER

158. MNXR20342_i, EC 4.2.1.59
   H2O + a trans-Δ2-decenoyl-[acp] <-> an (R)-3-hydroxydecanoyl-[acp]  (intracellular)
   Genes: MetaCyc_GJU4_863_MONOMER

159. MNXR23861_i, EC 1.1.1.100
   H(+) + NADPH + an acetoacetyl-[acp] <-> NADP(+) + a (R)-3-hydroxybutanoyl-[acp]  (intracellular)
   Genes: MetaCyc_GJU4_251_MONOMER or MetaCyc_GJU4_863_MONOMER

160. MNXR20006_i, EC 4.2.1.59
   H2O + a crotonyl-[acp] <-> a (R)-3-hydroxybutanoyl-[acp]  (intracellular)

161. MNXR23862_i, EC 1.3.1.39
   H(+) + NADPH + a crotonyl-[acp] <-> NADP(+) + a butyryl-[acp]  (intracellular)
   Genes: MetaCyc_GJU4_863_MONOMER

162. MNXR37880_i, EC 2.3.1.41
   CO(2) + a 3-oxo-hexanoyl-[acp] + holo-[acyl-carrier protein] <-> a butyryl-[acp] + a malonyl-[acp]  (intracellular)

163. MNXR23948_i, EC 1.3.1.9
   H(+) + NADH(2-) + a crotonyl-[acp] <-> a butyryl-[acp] + NAD(+)  (intracellular)

164. Dihydrolipoamide:NAD+ oxidoreductase (MNXR55548_i), EC 1.8.1.4
   H(+) + NADH(2-) + lipoamide <-> (R)-dihydrolipoamide + NAD(+)  (intracellular)
   Genes: MetaCyc_GJU4_588_MONOMER

165. MNXR20330_i, EC 1.3.1.9
   H(+) + NADH(2-) + a trans-2-enoyl-[acyl-carrier protein] <-> a 2,3,4-saturated fatty acyl-[acp] + NAD(+)  (intracellular)

166. MNXR23954_i, EC 1.3.1.9
   H(+) + NADH(2-) + a trans hexadecenoyl-[acp] <-> a palmitoyl-[acp] + NAD(+)  (intracellular)

167. MNXR37887_i, EC 3.1.2.14
   H2O + a palmitoyl-[acp] <-> H(+) + palmitate + holo-[acyl-carrier protein]  (intracellular)

168. MNXR63989_i, EC 2.3.1.181
   an octanoyl-[acp] + lipoylprotein <-> a [lipoyl-carrier protein] N6-octanoyl-L-lysine + holo-[acyl-carrier protein]  (intracellular)

169. MNXR63877_i
   ATP + octanoate + lipoylprotein <-> diphosphate(3-) + AMP + a [lipoyl-carrier protein] N6-octanoyl-L-lysine  (intracellular)

170. MNXR63990_i, EC 2.8.1.8
   2 5'-deoxyadenosine + 2 L-methionine zwitterion + a [lipoyl-carrier protein] N6-lipoyl-L-lysine <-> 2 S-adenosyl-L-methionine + a [lipoyl-carrier protein] N6-octanoyl-L-lysine + 2 hydrogen sulfide  (intracellular)
   Genes: MetaCyc_GJU4_589_MONOMER

171. MNXR710_i, EC 2.1.1.163
   H(+) + S-adenosyl-L-homocysteine + menaquinol-8 <-> S-adenosyl-L-methionine + 2-demethylmenaquinol-8  (intracellular)
   Genes: MetaCyc_GJU4_454_MONOMER

172. S-adenosyl-L-methionine:tRNA 5-methylaminomethyl-2-thiouridine methyltransferase (MNXR59168_i), EC 2.1.1.61
   H(+) + S-adenosyl-L-homocysteine + tRNA containing 5-methylaminomethyl-2-thiouridylate <-> S-adenosyl-L-methionine + a tRNA containing 5-aminomethyl-2-thiouridine  (intracellular)
   Genes: MetaCyc_GJU4_301_MONOMER

173. MNXR62389_i, EC 2.1.1.197
   S-adenosyl-L-homocysteine + malonyl-CoA methyl ester <-> S-adenosyl-L-methionine + malonyl-CoA  (intracellular)

174. MNXR24845_i, EC 2.1.1.33
   S-adenosyl-L-homocysteine + N7-methylguanine46 in tRNA <-> guanine46 in tRNA + S-adenosyl-L-methionine  (intracellular)
   Genes: MetaCyc_GJU4_882_MONOMER

175. MNXR57541_i, EC 2.1.1.221
   H(+) + S-adenosyl-L-homocysteine + N1-methylguanine9 in tRNA <-> guanine9 in tRNA + S-adenosyl-L-methionine  (intracellular)
   Genes: MetaCyc_GJU4_28_MONOMER

176. MNXR57540_i, EC 2.1.1.228
   H(+) + S-adenosyl-L-homocysteine + N1-methylguanine37 in tRNA <-> guanine37 in tRNA + S-adenosyl-L-methionine  (intracellular)
   Genes: MetaCyc_GJU4_28_MONOMER

177. MNXR1632_i, EC 2.1.1.64
   H(+) + S-adenosyl-L-homocysteine + ubiquinol-8 <-> S-adenosyl-L-methionine + 3-demethylubiquinol-8  (intracellular)

178. MNXR63932_i, EC 2.7.7.41
   H(+) + a 1,2-diacylglycerol-3-phosphate + CTP(3-) <-> diphosphate(3-) + a CDP-2,3,4-saturated-diacylglycerol  (intracellular)
   Genes: MetaCyc_GJU4_478_MONOMER

179. MNXR63196_i, EC 6.3.4.19
   2 H(+) + diphosphate(3-) + AMP + a [tRNAIle2]-2-lysidine34 <-> a [tRNAIle2]-cytidine34 + ATP + L-lysinium(1+)  (intracellular)
   Genes: MetaCyc_GJU4_895_MONOMER

180. MNXR63715_i, EC 2.5.1.39
   4-hydroxybenzoate + all-trans-Heptaprenyl diphosphate <-> diphosphate(3-) + 3-heptaprenyl-4-hydroxybenzoate  (intracellular)
   Genes: MetaCyc_GJU4_230_MONOMER

181. MNXR56197_i, EC 2.5.1.39
   H(+) + diphosphate(3-) + 3-decaprenyl-4-hydroxybenzoate <-> 4-hydroxybenzoate + all-trans-decaprenyl diphosphate  (intracellular)
   Genes: MetaCyc_GJU4_230_MONOMER

182. MNXR21421_i, EC 2.5.1.39
   4-hydroxybenzoate + a polyisoprenyl diphosphate <-> diphosphate(3-) + a 4-hydroxy-3-polyprenylbenzoate  (intracellular)
   Genes: MetaCyc_GJU4_230_MONOMER

183. diphosphate phosphohydrolase (MNXR4373_i), EC 3.6.1.1
   H(+) + 2 phosphate <-> diphosphate(3-) + H2O  (intracellular)
   Genes: MetaCyc_GJU4_821_MONOMER

184. MNXR63935_i, EC 2.5.1.75
   Dimethylallyl diphosphate + polynucleotide <-> diphosphate(3-) + a tRNA containing N6-dimethylallyladenosine  (intracellular)
   Genes: MetaCyc_GJU4_815_MONOMER

185. MNXR62071_i, EC 2.7.7.19
   ATP + messenger RNA <-> diphosphate(3-) + messenger RNA  (intracellular)
   Genes: MetaCyc_GJU4_432_MONOMER or MetaCyc_GJU4_744_MONOMER

186. Deoxynucleoside triphosphate:DNA deoxynucleotidyltransferase (MNXR59141_i), EC 2.7.7.31, 2.7.7.49, 2.7.7.7
   2'-deoxyribonucleoside triphosphate + DNA <-> diphosphate(3-) + DNA  (intracellular)
   Genes: MetaCyc_GJU4_79_MONOMER or MetaCyc_GJU4_275_MONOMER or MetaCyc_GJU4_523_MONOMER or MetaCyc_GJU4_567_MONOMER or MetaCyc_GJU4_576_MONOMER

187. MNXR61655_i, EC 3.1.26.4
   H2O + a RNA-DNA hybrid <-> DNA + a nucleoside monophosphate  (intracellular)
   Genes: MetaCyc_GJU4_30_MONOMER

188. MNXR37944_i, EC 3.1.13.1
   a tRNA precursor with a 5' extension and a long 3' trailer <-> a tRNA precursor with a 5' extension + a nucleoside monophosphate  (intracellular)
   Genes: MetaCyc_GJU4_419_MONOMER

189. MNXR37999_i, EC 2.7.7.56
   ribonucleoside diphosphate + a tRNA precursor with a 5' extension <-> a tRNA precursor with a 5' extension and a short 3' extension + phosphate  (intracellular)
   Genes: MetaCyc_GJU4_897_MONOMER

190. MNXR37998_i, EC 3.1.13.1
   a tRNA precursor with a 5' extension and a long 3' trailer <-> a tRNA precursor with a 5' extension and a short 3' extension + a nucleoside monophosphate  (intracellular)
   Genes: MetaCyc_GJU4_366_MONOMER or MetaCyc_GJU4_419_MONOMER

191. MNXR38001_i, EC 3.1.13.5
   a tRNA precursor with a 5' extension and a short 3' extension <-> a tRNA precursor with a 5' extension + a nucleoside monophosphate  (intracellular)

192. MNXR24308_i, EC 3.1.26.5
   a tRNA precursor with a 5' extension <-> a single-stranded RNA + an uncharged tRNA  (intracellular)
   Genes: MetaCyc_GJU4_366_MONOMER

193. MNXR19663_i, EC 3.1.26.3
   RNase III mRNA processing substrate <-> RNase III processing product mRNA + 2 a single-stranded RNA  (intracellular)
   Genes: MetaCyc_GJU4_311_MONOMER or MetaCyc_GJU4_366_MONOMER

194. MNXR24321_i, EC 3.1.26.12
   RNase E mRNA processing substrate <-> RNase E processing product mRNA + a single-stranded RNA  (intracellular)
   Genes: MetaCyc_GJU4_366_MONOMER or MetaCyc_GJU4_859_MONOMER

195. MNXR19661_i, EC 3.1.26.12
   RNase E degradation substrate mRNA <-> a single-stranded RNA  (intracellular)
   Genes: MetaCyc_GJU4_366_MONOMER or MetaCyc_GJU4_859_MONOMER

196. MNXR24322_i, EC 3.1.26.12
   5S rRNA + 2 a single-stranded RNA <-> 9S rRNA  (intracellular)
   Genes: MetaCyc_GJU4_366_MONOMER or MetaCyc_GJU4_859_MONOMER

197. MNXR24323_i, EC 3.1.26.12
   RNase G degradation substrate mRNA <-> 2 a single-stranded RNA  (intracellular)
   Genes: MetaCyc_GJU4_366_MONOMER or MetaCyc_GJU4_859_MONOMER

198. MNXR19665_i, EC 3.1.26.5
   a tRNA precursor with a 5' extension and a short 3' extension <-> a single-stranded RNA + a tRNA precursor with a short 3' extension  (intracellular)
   Genes: MetaCyc_GJU4_366_MONOMER or MetaCyc_GJU4_833_MONOMER or MetaCyc_GJU4_834_MONOMER

199. MNXR38002_i, EC 3.1.13.5
   a tRNA precursor with a short 3' extension <-> an uncharged tRNA + a nucleoside monophosphate  (intracellular)

200. MNXR38000_i, EC 2.7.7.56
   ribonucleoside diphosphate + an uncharged tRNA <-> a tRNA precursor with a short 3' extension + phosphate  (intracellular)
   Genes: MetaCyc_GJU4_897_MONOMER

201. MNXR38004_i, EC 3.1.13.1
   a nucleoside monophosphate <-> mutated tRNA  (intracellular)
   Genes: MetaCyc_GJU4_419_MONOMER

202. MNXR36848_i, EC 3.1.13.1
   a nucleoside monophosphate <-> RNase II degradation substrate mRNA  (intracellular)
   Genes: MetaCyc_GJU4_366_MONOMER or MetaCyc_GJU4_419_MONOMER

203. MNXR61637_i, EC 3.1.11.6
   H2O + single-stranded DNA <-> a single-stranded oligodeoxyribonucleotide + a nucleoside monophosphate  (intracellular)
   Genes: MetaCyc_GJU4_347_MONOMER or MetaCyc_GJU4_348_MONOMER

204. 5'-ribonucleotide phosphohydrolase (MNXR36394_i), EC 3.1.3.31, 3.1.3.5
   H2O + a nucleoside monophosphate <-> ribonucleoside + phosphate  (intracellular)
   Genes: MetaCyc_GJU4_229_MONOMER

205. MNXR24313_i, EC 3.1.26.12
   a polycistronic tRNA precursor <-> a tRNA precursor with a 5' extension and a short 3' extension + a polycistronic tRNA precursor  (intracellular)
   Genes: MetaCyc_GJU4_366_MONOMER or MetaCyc_GJU4_859_MONOMER

206. MNXR24306_i, EC 3.1.26.12
   a polycistronic tRNA precursor <-> a polycistronic tRNA precursor + a tRNA precursor with a 5' extension and a long 3' trailer  (intracellular)
   Genes: MetaCyc_GJU4_366_MONOMER or MetaCyc_GJU4_859_MONOMER

207. MNXR14612_i, EC 2.7.7.48, 2.7.7.6
   diphosphate(3-) + RNA <-> RNA + ribonucleoside triphosphate  (intracellular)
   Genes: MetaCyc_GJU4_329_MONOMER or MetaCyc_GJU4_538_MONOMER

208. MNXR61660_i, EC 3.1.27.1, 3.1.27.5
   RNA + H2O <-> a 3' phosphooligonucleotide + nucleoside 3'-phosphate  (intracellular)
   Genes: MetaCyc_GJU4_366_MONOMER

209. MNXR17217_i, EC 2.7.7.56, 2.7.7.8
   RNA + ribonucleoside diphosphate <-> RNA + phosphate  (intracellular)
   Genes: MetaCyc_GJU4_897_MONOMER

210. ATP:nucleoside-diphosphate phosphotransferase (MNXR8314_i), EC 2.7.4.6
   H(+) + ATP + ribonucleoside diphosphate <-> ribonucleoside triphosphate + ADP  (intracellular)
   Genes: MetaCyc_GJU4_531_MONOMER

211. MNXR24114_i, EC 2.7.7.63
   H(+) + an apo glycine-cleavage complex H protein + lipoate + ATP <-> diphosphate(3-) + AMP + a [glycine-cleavage complex H protein] N6-lipoyl-L-lysine  (intracellular)
   Genes: MetaCyc_GJU4_299_MONOMER or MetaCyc_GJU4_530_MONOMER

212. MNXR62758_i, EC 2.7.7.63
   AMP + a [glycine-cleavage complex H protein] N6-lipoyl-L-lysine <-> an apo glycine-cleavage complex H protein + lipoyl-AMP(1-)  (intracellular)
   Genes: MetaCyc_GJU4_299_MONOMER or MetaCyc_GJU4_530_MONOMER

213. MNXR63595_i, EC 2.7.7.63
   AMP + a [lipoyl-carrier protein] N6-lipoyl-L-lysine <-> lipoyl-AMP(1-) + lipoylprotein  (intracellular)
   Genes: MetaCyc_GJU4_299_MONOMER or MetaCyc_GJU4_530_MONOMER

214. MNXR62751_i, EC 3.5.1.-
   H2O + a [lipoyl-carrier protein] N6-lipoyl-L-lysine <-> lipoate + lipoylprotein  (intracellular)

215. MNXR62752_i, EC 2.3.1.200
   a [lipoyl-carrier protein] N6-lipoyl-L-lysine + glycine cleavage system lipoyl carrier <-> a [glycine-cleavage complex H protein] N6-lipoyl-L-lysine + lipoylprotein  (intracellular)

216. MNXR24017_i, EC 2.7.7.73
   diphosphate(3-) + a carboxy-adenylated-[ThiS sulfur-carrier protein] <-> a ThiS sulfur-carrier protein + ATP  (intracellular)

217. MNXR24802_i, EC 2.8.1.10
   2-iminoacetate + 1-deoxy-D-xylulose 5-phosphate(2-) + a thiocarboxy-adenylated-[ThiS-Protein] <-> a ThiS sulfur-carrier protein + 2 H2O + (R,Z)- 2-(2-carboxy-4-methylthiazol-5(2H)-ylidene)ethyl phosphate  (intracellular)

218. MNXR20176_i, EC 6.3.4.15
   a biotinylated [BCCP monomer] + diphosphate(3-) + AMP <-> a [biotin-carboxyl-carrier protein monomer] + ATP + biotin  (intracellular)

219. MNXR37883_i, EC 2.3.1.41
   CO(2) + a 3-oxo-dodecanoyl-[acp] + holo-[acyl-carrier protein] <-> a decanoyl-[acp] + a malonyl-[acp]  (intracellular)

220. MNXR23872_i, EC 1.3.1.39
   H(+) + NADPH + a trans-Δ2-decenoyl-[acp] <-> NADP(+) + a decanoyl-[acp]  (intracellular)

221. MNXR23951_i, EC 1.3.1.9
   H(+) + NADH(2-) + a trans-Δ2-decenoyl-[acp] <-> a decanoyl-[acp] + NAD(+)  (intracellular)

222. MNXR23953_i, EC 1.3.1.9
   H(+) + NADH(2-) + a trans tetradec-2-enoyl-[acp] <-> a myristoyl-[acp] + NAD(+)  (intracellular)

223. MNXR23952_i, EC 1.3.1.9
   H(+) + NADH(2-) + a trans dodec-2-enoyl-[acp] <-> a dodecanoyl-[acp] + NAD(+)  (intracellular)

224. MNXR23950_i, EC 1.3.1.9
   H(+) + NADH(2-) + a trans oct-2-enoyl-[acp] <-> an octanoyl-[acp] + NAD(+)  (intracellular)

225. MNXR23869_i, EC 1.3.1.39
   H(+) + NADPH + a trans oct-2-enoyl-[acp] <-> NADP(+) + an octanoyl-[acp]  (intracellular)

226. MNXR37882_i, EC 2.3.1.41
   CO(2) + a 3-oxo-decanoyl-[acp] + holo-[acyl-carrier protein] <-> an octanoyl-[acp] + a malonyl-[acp]  (intracellular)

227. MNXR37881_i, EC 2.3.1.41
   CO(2) + a 3-oxo-octanoyl-[acp] + holo-[acyl-carrier protein] <-> a malonyl-[acp] + a hexanoyl-[acp]  (intracellular)

228. MNXR23949_i, EC 1.3.1.9
   H(+) + NADH(2-) + a trans hex-2-enoyl-[acp] <-> a hexanoyl-[acp] + NAD(+)  (intracellular)

229. MNXR22917_i, EC 1.8.1.4
   H(+) + NADH(2-) + a [2-oxoglutarate dehydrogenase E2 protein] N6-lipoyl-L-lysine <-> a [2-oxoglutarate dehydrogenase E2 protein] N6-dihydrolipoyl-L-lysine + NAD(+)  (intracellular)
   Genes: MetaCyc_GJU4_57_MONOMER or MetaCyc_GJU4_588_MONOMER

230. MNXR22918_i, EC 1.8.1.4
   H(+) + NADH(2-) + an [apo BCAA dehydrogenase E2 protein] N6-lipoyl-L-lysine <-> an [apo BCAA dehydrogenase E2 protein] N6-dihydrolipoyl-L-lysine + NAD(+)  (intracellular)
   Genes: MetaCyc_GJU4_360_MONOMER or MetaCyc_GJU4_588_MONOMER

231. MNXR61473_i, EC 1.8.1.4
   H(+) + NADH(2-) + a [lipoyl-carrier protein] N6-lipoyl-L-lysine <-> a [lipoyl-carrier protein] N6-dihydrolipoyl-L-lysine + NAD(+)  (intracellular)
   Genes: MetaCyc_GJU4_588_MONOMER

232. 3-methyl-2-oxobutanoate:NAD+ oxidoreductase (CoA-mehtylpropanoylating) (MNXR3956_i), EC 1.2.1.25
   CoA + 3-methyl-2-oxobutanoate + NAD(+) <-> NADH(2-) + CO(2) + isobutyryl-CoA  (intracellular)
   Genes: MetaCyc_GJU4_360_MONOMER

233. MNXR22349_i
   NADH(2-) + H2O <-> (6R)-6beta-hydroxy-1,4,5,6-tetrahydronicotinamide adenine dinucleotide  (intracellular)

234. MNXR22348_i
   NADH(2-) + H2O <-> (6S)-6beta-hydroxy-1,4,5,6-tetrahydronicotinamide adenine dinucleotide  (intracellular)

235. MNXR19616_i, EC 1.1.1.100
   H(+) + NADPH + a 3-oxoacyl-[acp] <-> NADP(+) + a (3R)-3-hydroxyacyl-[acyl-carrier protein]  (intracellular)
   Genes: MetaCyc_GJU4_251_MONOMER or MetaCyc_GJU4_863_MONOMER

236. MNXR19611_i, EC 4.2.1.59
   H2O + a trans-2-enoyl-[acyl-carrier protein] <-> a (3R)-3-hydroxyacyl-[acyl-carrier protein]  (intracellular)
   Genes: MetaCyc_GJU4_863_MONOMER

237. RXN3O-5293
   a stearoyl-[acp] + NADP(+) <-> a trans-octadec-2-enoyl-[acp] + NADPH + H(+)  (intracellular)

238. superoxide:superoxide oxidoreductase (MNXR4893_i), EC 1.15.1.1
   2 H(+) + 2 superoxide <-> hydrogen peroxide + dioxygen  (intracellular)
   Genes: MetaCyc_GJU4_308_MONOMER

239. RXN-13836
   a 7-hydroxy-long-chain acyl-[acp]: + a reduced flavodoxin + dioxygen <-> a 7,8-dihydroxy-long-chain acyl-[acp]: + an oxidized flavodoxin + H2O  (intracellular)

240. MNXR24365_i
   H2O + dATP + an oxidized flavodoxin <-> ATP + a reduced flavodoxin  (intracellular)

241. MNXR63906_i, EC 1.10.3.-
   4 H(+) + 2 H2O + 2 L-glutamine residue <-> 4 H(+) + 2 an ubiquinol + dioxygen  (intracellular)
   Genes: MetaCyc_GJU4_14_MONOMER or MetaCyc_GJU4_15_MONOMER

242. MNXR62587_i, EC 1.10.3.10, 1.10.3.11
   5 H(+) + 2 H2O + 2 L-glutamine residue <-> 5 H(+) + 2 an ubiquinol + dioxygen  (intracellular)
   Genes: MetaCyc_GJU4_14_MONOMER or MetaCyc_GJU4_15_MONOMER

243. MNXR64189_i, EC 1.3.5.1
   succinate(2-) + L-glutamine residue <-> an ubiquinol + fumarate(2-)  (intracellular)
   Genes: MetaCyc_GJU4_622_MONOMER

244. MNXR52112_i, EC 1.3.5.4
   succinate(2-) + a menaquinone <-> a menaquinol + fumarate(2-)  (intracellular)
   Genes: MetaCyc_GJU4_622_MONOMER

245. MNXR63934_i, EC 1.3.5.3
   protoporphyrinogen(2-) + 3 a menaquinone <-> 3 a menaquinol + Protoporphyrin  (intracellular)

246. MNXR64188_i, EC 6.2.1.4
   H(+) + CoA + succinate(2-) + GTP <-> GDP(2-) + phosphate + succinyl-CoA  (intracellular)
   Genes: MetaCyc_GJU4_874_MONOMER or MetaCyc_GJU4_875_MONOMER

247. Itaconate:CoA ligase (GDP-forming) (MNXR55661_i), EC 6.2.1.4
   H(+) + CoA + itaconate(2-) + GTP <-> itaconyl-CoA(5-) + GDP(2-) + phosphate  (intracellular)
   Genes: MetaCyc_GJU4_874_MONOMER or MetaCyc_GJU4_875_MONOMER

248. MNXR63988_i, EC 1.17.4.-
   H2O + dGDP + an oxidized NrdH glutaredoxin-like protein <-> GDP(2-) + a reduced NrdH glutaredoxin-like protein  (intracellular)

249. MNXR63987_i, EC 1.17.4.-
   H2O + dADP + an oxidized NrdH glutaredoxin-like protein <-> ADP + a reduced NrdH glutaredoxin-like protein  (intracellular)

250. MNXR24226_i
   H(+) + NH4(+) <-> NH4(+)  (intracellular)

251. MNXR62931_i, EC 1.4.3.19
   H(+) + 2-iminoacetate + H2O <-> NH4(+) + glyoxylate  (intracellular)

252. MNXR37222_i, EC 2.5.1.61
   4 H(+) + H2O + 4 porphobilinogen(1-) <-> 4 H(+) + 4 NH4(+) + hydroxymethylbilane  (intracellular)
   Genes: MetaCyc_GJU4_313_MONOMER

253. MNXR61613_i, EC 2.7.3.9
   pyruvate + 3'-phospho-L-histidine <-> a [protein]-L-histidine + phosphoenolpyruvate  (intracellular)
   Genes: MetaCyc_GJU4_355_MONOMER

254. MNXR37313_i
   beta-D-glucose 1-phosphate(2-) <-> alpha-D-glucose 1-phosphate(2-)  (intracellular)